One subsystem of Path2Models BMID000000140784, a genome-scale metabolic model of Bacillus clausii (strain KSM-K16): 15 reactions and 25 genes.
The model assigns no subsystems; reactions are grouped by the KEGG pathway of their KEGG reaction, so a group may be only a fragment of its pathway. Arrows are two-way because the pipeline did not curate directions.

1. O3-acetyl-L-serine:hydrogen-sulfide 2-amino-2-carboxyethyltransferase, EC 2.5.1.47, 2.5.1.49, 2.5.1.65, 4.2.99.8
   acetate + L-cysteine zwitterion <-> O-acetyl-L-serine zwitterion + hydrogen sulfide  (intracellular)
   Genes: ABC0109 or ABC1944 or ABC2792 or MetaCyc_GHMP_116_MONOMER or MetaCyc_GHMP_2012_MONOMER or MetaCyc_GHMP_2873_MONOMER
   KEGG R00897

2. acetyl-CoA:L-serine O-acetyltransferase, EC 2.3.1.30
   CoA + O-acetyl-L-serine zwitterion <-> acetyl-CoA(4-) + L-serine  (intracellular)
   Genes: ABC0128 or MetaCyc_GHMP_150_MONOMER
   KEGG R00586

3. O4-succinyl-L-homoserine:hydrogen sulfide S-(3-amino-3-carboxypropyl)transferase, EC 2.5.1.-, 2.5.1.48, 4.2.99.9
   O-succinyl-L-homoserinate(1-) + hydrogen sulfide <-> homocysteine zwitterion + succinate(2-)  (intracellular)
   Genes: ABC0021 or ABC1867 or ABC1945
   KEGG R01288

4. hydrogen-sulfide:NADP+ oxidoreductase, EC 1.8.1.2, 1.8.2.2
   3 H2O + 3 NADP(+) + hydrogen sulfide <-> 3 H(+) + 3 NADPH + HSO(3)(-)  (intracellular)
   Genes: ABC0618 or ABC0619 or MetaCyc_GHMP_648_MONOMER or MetaCyc_GHMP_649_MONOMER
   KEGG R00858

5. adenosine 3',5'-bisphosphate,sulfite:oxidized-thioredoxin oxidoreductase (3'-phosphoadenosine-5'-phosphosulfate -forming), EC 1.8.4.8
   H(+) + thioredoxin disulfide + adenosine 3',5'-bisphosphate + HSO(3)(-) <-> thioredoxin + 3'-phosphoadenosine-5'-phosphosulfate  (intracellular)
   Genes: ABC0611 or MetaCyc_GHMP_641_MONOMER
   KEGG R02021

6. ATP:adenylylsulfate 3'-phosphotransferase, EC 2.7.1.25
   H(+) + 3'-phosphoadenosine-5'-phosphosulfate + ADP <-> adenosine 5'-phosphosulfate + ATP  (intracellular)
   Genes: ABC0614 or MetaCyc_GHMP_644_MONOMER
   KEGG R00509

7. ATP:sulfate adenylyltransferase, EC 2.7.7.4
   H(+) + ATP + sulfate <-> diphosphate(3-) + adenosine 5'-phosphosulfate  (intracellular)
   Genes: ABC0612 or MetaCyc_GHMP_642_MONOMER
   KEGG R00529

8. 3'-Phospho-5'-adenylyl sulfate 3'-phosphohydrolase, EC 3.1.3.7
   H2O + 3'-phosphoadenosine-5'-phosphosulfate <-> adenosine 5'-phosphosulfate + phosphate  (intracellular)
   Genes: ABC0614
   KEGG R00508

9. ADP:sulfate adenylyltransferase, EC 2.7.7.5
   H(+) + sulfate + ADP <-> adenosine 5'-phosphosulfate + phosphate  (intracellular)
   Genes: ABC0612
   KEGG R00530

10. Adenylylsulfate sulfohydrolase, EC 3.6.2.1
   H2O + adenosine 5'-phosphosulfate <-> 2 H(+) + AMP + sulfate  (intracellular)
   Genes: ABC0612
   KEGG R00531

11. Hydrogen-sulfide:ferredoxin oxidoreductase, EC 1.8.7.1
   8 H(+) + 3 reduced ferredoxin + HSO(3)(-) <-> 3 oxidized ferredoxin + 3 H2O + hydrogen sulfide  (intracellular)
   Genes: ABC0618 or ABC0619
   KEGG R00859

12. hydrogen-sulfide:acceptor oxidoreductase, EC 1.8.99.1
   3 H2O + hydrogen sulfide + an oxidized electron acceptor <-> 6 H(+) + AH2 + HSO(3)(-)  (intracellular)
   Genes: ABC0618 or ABC0619
   KEGG R00861

13. alkanesulfonate, reduced-FMN:oxygen oxidoreductase, EC 1.14.14.5
   2 H(+) + H2O + aldehyde + flavin mononucleotide + HSO(3)(-) <-> FMNH2 + dioxygen + an alkanesulfonate  (intracellular)
   Genes: MetaCyc_GHMP_630_MONOMER or MetaCyc_GHMP_3477_MONOMER
   KEGG R07210

14. thiosulfate:cyanide sulfurtranserase, EC 2.8.1.1
   H(+) + hydrogen cyanide + trioxidosulfanidosulfate(1-) <-> H(+) + isothiocyanic acid + HSO(3)(-)  (intracellular)
   Genes: MetaCyc_GHMP_795_MONOMER
   KEGG R01931

15. Succinyl-CoA:L-homoserine O-succinyltransferase, EC 2.3.1.46
   CoA + O-succinyl-L-homoserinate(1-) <-> L-homoserine zwitterion + succinyl-CoA(5-)  (intracellular)
   Genes: ABC2149
   KEGG R01777

Genes: ABC0612, MetaCyc_GHMP_642_MONOMER, ABC0614, MetaCyc_GHMP_644_MONOMER, ABC0021, ABC1867, ABC1945, ABC0109, ABC1944, ABC2792, MetaCyc_GHMP_116_MONOMER, MetaCyc_GHMP_2012_MONOMER, MetaCyc_GHMP_2873_MONOMER, ABC0128, MetaCyc_GHMP_150_MONOMER, ABC2149, ABC0611, MetaCyc_GHMP_641_MONOMER, ABC0618, ABC0619, MetaCyc_GHMP_648_MONOMER, MetaCyc_GHMP_649_MONOMER, MetaCyc_GHMP_630_MONOMER, MetaCyc_GHMP_3477_MONOMER, MetaCyc_GHMP_795_MONOMER

Subsystem: Sulfur metabolism